One subsystem of Phenylobacterium-zucineum (paromita98/RECONSTRUCTION-OF-GENOME-SCALE-METABOLIC-MODEL), a genome-scale metabolic model of Phenylobacterium zucineum: 3 reactions and 2 genes.

reaction | equation | compartment | EC | gene rule | PMID
L-Cysteine:2-oxoglutarate aminotransferase | 2-Oxoglutarate + L-Cysteine <-> L-Glutamate + Mercaptopyruvate | cytosol | 2.6.1.1 | NC_011144_1_2597668_2598834 | -
3-mercaptopyruvate:cyanide sulfurtransferase | Mercaptopyruvate + HCN <-> Pyruvate + H+ + Thiocyanate | cytosol | 2.8.1.2 | NC_011144_1_1836895_1837710 | -
Mercaptoethanol:cyanide sulfurtransferase | HCN + Thioglycol <-> H+ + Ethanol + Thiocyanate | cytosol | 2.8.1.2 | NC_011144_1_1836895_1837710 | -

Genes: NC_011144_1_2597668_2598834, NC_011144_1_1836895_1837710

Subsystem: L-cysteine degradation III